KBase model GCF_000010425.1: Phenylalanine, tyrosine and tryptophan biosynthesis
Organism: Bifidobacterium adolescentis ATCC 15703
19 reactions and 15 genes.
The model file names no subsystems; reactions are grouped by the subsystem or pathway that their identifiers have in BiGG, VMH, KEGG or MetaCyc, so a group may be only a fragment of its pathway.

1. L-arogenate:NADP+ oxidoreductase (rxn00526_c0), EC 1.3.1.78, 1.3.1.79
   NADP + Pretyrosine → NADPH + CO2 + L-Tyrosine  (cytosol)
   Genes: BAD_RS05670

2. ATP:shikimate 3-phosphotransferase (rxn01739_c0), EC 2.7.1.71
   ATP + Shikimate ⇌ ADP + H+ + 3-phosphoshikimate  (cytosol)
   Genes: BAD_RS03760

3. Phosphoenolpyruvate:3-phosphoshikimate 5-O-(1-carboxyvinyl)-transferase (rxn02476_c0), EC 2.5.1.19
   Phosphoenolpyruvate + 3-phosphoshikimate ⇌ Phosphate + 5-O--1-Carboxyvinyl-3-phosphoshikimate  (cytosol)
   Genes: aroA [BAD_RS03655]

4. 5-O-(1-Carboxyvinyl)-3-phosphoshikimate phosphate-lyase (chorismate-forming) (rxn01255_c0), EC 4.2.3.5
   5-O--1-Carboxyvinyl-3-phosphoshikimate → Phosphate + Chorismate  (cytosol)
   Genes: aroC [BAD_RS03755]

5. Chorismate pyruvate-lyase (amino-accepting) (rxn00727_c0), EC 4.1.3.27
   L-Glutamine + Chorismate → Pyruvate + L-Glutamate + H+ + Anthranilate  (cytosol)
   Genes: BAD_RS00195 and trpE [BAD_RS04205]

6. N-(5-Phospho-D-ribosyl)anthranilate:pyrophosphate phosphoribosyl-transferase (rxn00791_c0), EC 2.4.2.18
   Anthranilate + PRPP → PPi + H+ + N-5-phosphoribosyl-anthranilate  (cytosol)
   Genes: trpD [BAD_RS05435]

7. N-(5-Phospho-beta-D-ribosyl)anthranilate ketol-isomerase (rxn02508_c0), EC 5.3.1.24
   N-5-phosphoribosyl-anthranilate → 1-(2-carboxyphenylamino)-1-deoxyribulose 5-phosphate  (cytosol)

8. 1-(2-Carboxyphenylamino)-1-deoxy-D-ribulose-5-phosphate carboxy-lyase(cyclizing) (rxn02507_c0), EC 4.1.1.48
   H+ + 1-(2-carboxyphenylamino)-1-deoxyribulose 5-phosphate → H2O + CO2 + Indoleglycerol phosphate  (cytosol)

9. (1S,2R)-1-C-(indol-3-yl)glycerol 3-phosphate D-glyceraldehyde-3-phosphate-lyase (rxn01682_c0), EC 4.1.2.8, 4.2.1.20
   Indoleglycerol phosphate ⇌ Glyceraldehyde3-phosphate + indol  (cytosol)
   Genes: BAD_RS04210 and trpA [BAD_RS04215]

10. L-serine hydro-lyase (adding indole; L-tryptophan-forming) (rxn00474_c0), EC 4.2.1.122, 4.2.1.20
   L-Serine + indol → H2O + L-Tryptophan  (cytosol)
   Genes: BAD_RS04210 and trpA [BAD_RS04215]

11. chorismate pyruvate-lyase (amino-accepting; anthranilate-forming) (rxn00726_c0), EC 4.1.3.27
   NH3 + Chorismate → H2O + Pyruvate + H+ + Anthranilate  (cytosol)
   Genes: BAD_RS00195 and trpE [BAD_RS04205]

12. Chorismate pyruvatemutase (rxn01256_c0), EC 5.4.99.5
   Chorismate → Prephenate  (cytosol)

13. prephenate hydro-lyase (decarboxylating; phenylpyruvate-forming) (rxn01000_c0), EC 4.2.1.51, 4.2.1.91
   H+ + Prephenate → H2O + CO2 + Phenylpyruvate  (cytosol)
   Genes: BAD_RS05675

14. L-arogenate:2-oxoglutarate aminotransferase (rxn01270_c0), EC 2.6.1.57, 2.6.1.78
   Oxaloacetate + Pretyrosine ⇌ L-Aspartate + Prephenate  (cytosol)
   Genes: BAD_RS01035

15. Shikimate:NADP+ 3-oxidoreductase (rxn01740_c0), EC 1.1.1.25, 1.1.1.282
   NADP + Shikimate ⇌ NADPH + H+ + 3-Dehydroshikimate  (cytosol)
   Genes: BAD_RS04485

16. Phosphoenolpyruvate:D-erythrose-4-phosphate C-(1-carboxyvinyl)transferase (phosphate hydrolysing, 2-carboxy-2-oxoethyl-forming) (rxn01332_c0), EC 2.5.1.54, 4.1.2.15
   H2O + Phosphoenolpyruvate + D-Erythrose4-phosphate → Phosphate + DAHP  (cytosol)
   Genes: BAD_RS01450 and BAD_RS01455

17. 2-Dehydro-3-deoxy-D-arabino-heptonate 7-phosphate phosphate-lyase (cyclyzing) (rxn02212_c0), EC 4.2.3.4
   DAHP → Phosphate + 5-Dehydroquinate  (cytosol)
   Genes: BAD_RS03760

18. 3-Dehydroquinate hydro-lyase (rxn02213_c0), EC 4.2.1.10
   5-Dehydroquinate → H2O + 3-Dehydroshikimate  (cytosol)
   Genes: BAD_RS03765

19. L-arogenate:NAD+ oxidoreductase (rxn00525_c0), EC 1.3.1.43, 1.3.1.79
   NAD + Pretyrosine → NADH + CO2 + L-Tyrosine  (cytosol)
   Genes: BAD_RS05670